One subsystem of GCA_013393365.1 (dienerlab/2026_strain_course), a genome-scale metabolic model of an organism or community that the file does not name: 4 reactions and 1 gene.

- H2O + NAD + 4-Oxobutanoate → 2 H+ + NADH + Succinate in the cytosol. Succinate-semialdehyde:NAD+ oxidoreductase (EC 1.2.1.24), encoded by AP022321_1_1345. KEGG R00713; MetaNetX MNXR104540.
- H2O + NADP + 4-Oxobutanoate → 2 H+ + NADPH + Succinate in the cytosol. Succinate-semialdehyde:NADP+ oxidoreductase (EC 1.2.1.79), encoded by AP022321_1_1345. KEGG R00714; MetaNetX MNXR104541.
- H+ + NADPH + 4-Oxobutanoate → NADP + 4-Hydroxybutanoate in the cytosol. 4-hydroxybutanoate:NADP+ oxidoreductase (EC 1.2.1.16), encoded by AP022321_1_1345.
- H+ + NADH + 4-Oxobutanoate ⇌ NAD + 4-Hydroxybutanoate in the cytosol. 4-Hydroxybutanoate:NAD+ oxidoreductase (EC 1.2.1.16), encoded by AP022321_1_1345.

Subsystem: 4-aminobutanoate degradation III